Prokaryote_Universal (emmamglass/reconstructor): Nicotinate and nicotinamide metabolism
Organism: an organism or community that the file does not name
115 reactions.
The model file names no subsystems; reactions are grouped by the subsystem or pathway that their identifiers have in BiGG, VMH, KEGG or MetaCyc, so a group may be only a fragment of its pathway.

1. NAD+ glycohydrolase (rxn00075_c), EC 3.2.2.5, 3.2.2.6
   H2O + NAD => H+ + Nicotinamide + ADPribose  (cytosol)

2. NADP+ glycohydrolase (rxn00089_c), EC 3.2.2.5, 3.2.2.6
   H2O + NADP <=> H+ + Nicotinamide + ADPribose 2'-phosphate  (cytosol)

3. Nicotinamide amidohydrolase (rxn00938_c), EC 3.5.1.19, 3.5.1.4
   H2O + Nicotinamide <=> NH3 + Niacin  (cytosol)

4. nicotinate:NADP+ 6-oxidoreductase (hydroxylating) (rxn01261_c), EC 1.17.1.5
   H2O + NADP + Niacin <=> NADPH + H+ + 6-Hydroxynicotinate  (cytosol)

5. 6-hydroxynicotinate:O2 oxidoreductase (rxn04998_c), EC 1.17.3.3
   H2O + O2 + 6-Hydroxynicotinate => H2O2 + 2,6-Dihydroxynicotinate  (cytosol)

6. rxn07773 (rxn07773_c)
   H2O + O2 + 2,6-Dihydroxynicotinate => CO2 + Formate + H+ + Maleamate  (cytosol)

7. N-Formylmaleamic Acid Amidohydrolase (rxn12748_c), EC 3.5.1.106
   H2O + N-Formyl maleamic acid <=> Formate + H+ + Maleamate  (cytosol)

8. Maleamate Amidohydrolase (rxn02523_c), EC 3.5.1.107
   NH3 + Maleate <=> H2O + Maleamate  (cytosol)

9. 1,4,5,6-Tetrahydro-6-oxonicotinate:ferredoxin oxidoreductase (rxn06329_c), EC 1.3.7.1
   2 H+ + 6-Hydroxynicotinate + Reducedferredoxin <=> 1,4,5,6-Tetrahydro-6-oxonicotinate + Oxidizedferredoxin  (cytosol)

10. 6-Hydroxynicotinate,Nadh:Oxygen Oxidoreductase (3-Hydroxylating, Decarboxylating) (rxn12746_c), EC 1.14.13.114
   NADH + O2 + 2 H+ + 6-Hydroxynicotinate => H2O + NAD + CO2 + 2,5-Dihydroxypyridine  (cytosol)

11. 2,5-Dihydroxypyridine:Oxygen 5,6-Oxidoreductase (rxn12749_c), EC 1.13.11.9
   O2 + 2,5-Dihydroxypyridine => H+ + N-Formyl maleamic acid  (cytosol)

12. 6-hydroxy-3-succinoylpyridine hydrolase (rxn16314_c), EC 3.7.1.-
   H2O + 4-(6-Hydroxypyridin-3-yl)-4-oxobutanoate <=> 4-Oxobutanoate + 2,5-Dihydroxypyridine  (cytosol)

13. nicotinate:cytochrome 6-oxidoreductase (hydroxylating) (rxn16315_c), EC 1.17.2.1
   H2O + Niacin + 2 Ferricytochrome <=> 2 H+ + 2 Ferrocytochrome + 6-Hydroxynicotinate  (cytosol)

14. 6-hydroxynicotinate 3-monooxygenase (rxn24314_c), EC 1.14.13.114
   NADH + O2 + 2 H+ + 6-Hydroxynicotinate => H2O + NAD + CO2 + 2,5-Dihydroxypyridine  (cytosol)

15. S-Adenosyl-L-methionine:nicotinate N-methyltransferase (rxn01262_c), EC 2.1.1.7
   S-Adenosyl-L-methionine + Niacin <=> S-Adenosyl-homocysteine + Gynesine  (cytosol)

16. S-Adenosyl-L-methionine:nicotinamide N-methyltransferase (rxn00939_c), EC 2.1.1.1
   S-Adenosyl-L-methionine + Nicotinamide <=> S-Adenosyl-homocysteine + 1-Methylnicotinamide  (cytosol)

17. Aldehyde:oxygen oxidoreductase (rxn11592_c), EC 1.2.3.1
   H2O + O2 + 1-Methylnicotinamide => H2O2 + H+ + 1-Methyl-4-pyridone-3-carboximide  (cytosol)

18. Aldehyde:oxygen oxidoreductase (rxn11917_c), EC 1.2.3.1
   H2O + O2 + 1-Methylnicotinamide => H2O2 + H+ + N'-Methyl-2-pyridone-5-carboxamide  (cytosol)

19. Nicotinate D-Ribonucleotide:Diphosphate Phosphoribosyltransferase (rxn01265_c), EC 2.4.2.11
   PPi + Nicotinate ribonucleotide <=> PRPP + Niacin  (cytosol)

20. Nicotinamide-D-Ribonucleotide:Diphosphate Phospho-Alpha-D-Ribosyltransferase (rxn00941_c), EC 2.4.2.12
   PRPP + Nicotinamide => PPi + Nicotinamide ribonucleotide  (cytosol)

21. ATP:nicotinamide-nucleotide adenylyltransferase (rxn00105_c), EC 2.7.7.1, 2.7.7.18
   ATP + Nicotinamide ribonucleotide <=> NAD + PPi  (cytosol)

22. Nicotinamide D-ribonucleotide phosphoribohydrolase (rxn00940_c), EC 3.2.2.14, 3.2.2.6
   H2O + Nicotinamide ribonucleotide <=> H+ + ribose-5-phosphate + Nicotinamide  (cytosol)

23. Nmn Nucleosidase (rxn32692_c), EC 3.2.2.14, 3.2.2.6
   H2O + Nicotinamide ribonucleotide <=> H+ + ribose-5-phosphate + Nicotinamide  (cytosol)

24. Nmn Nucleosidase (rxn32698_c), EC 3.2.2.14, 3.2.2.6
   H2O + Nicotinamide ribonucleotide <=> H+ + ribose-5-phosphate + Nicotinamide  (cytosol)

25. N-Ribosylnicotinamide ribohydrolase (rxn00942_c), EC 3.2.2.1
   H2O + N-Ribosylnicotinamide <=> H+ + D-Ribose + Nicotinamide  (cytosol)

26. nicotinate D-ribonucleoside ribohydrolase (rxn39982_c)
   H2O + Nicotinate D-ribonucleoside <=> H+ + D-Ribose + Niacin  (cytosol)

27. Nicotinate D-ribonucleoside:orthophosphate ribosyltransferase (rxn01647_c), EC 2.4.2.1
   Phosphate + Nicotinate D-ribonucleoside <=> H+ + Niacin + Ribose 1-phosphate  (cytosol)

28. rxn02053 (rxn02053_c)
   H+ + Niacin + 1-Methylpyrrolinium => CO2 + Nicotine  (cytosol)

29. nicotinic acid mononucleotide pyrophosphorylase (rxn08981_c), EC 2.4.2.11, 6.3.4.21
   H2O + ATP + PRPP + Niacin => ADP + Phosphate + PPi + H+ + Nicotinate ribonucleotide  (cytosol)

30. Nicotinamide-D-ribonucleotide amidohydrolase (rxn01669_c), EC 3.5.1.42
   H2O + Nicotinamide ribonucleotide <=> NH3 + Nicotinate ribonucleotide  (cytosol)

31. Deamino-NAD+ nucleotidohydrolase (rxn02154_c), EC 3.6.1.22, 3.6.1.9
   H2O + Deamido-NAD <=> AMP + 2 H+ + Nicotinate ribonucleotide  (cytosol)

32. ATP:nicotinamide-nucleotide adenylyltransferase (rxn02155_c), EC 2.7.7.1, 2.7.7.18
   ATP + Nicotinate ribonucleotide => PPi + Deamido-NAD  (cytosol)

33. Deamido-Nad+:Ammonia Ligase (Amp-Forming) (rxn00138_c), EC 6.3.1.5, 6.3.5.1
   ATP + NH3 + Deamido-NAD => NAD + PPi + AMP + 2 H+  (cytosol)

34. Deamido-NAD+:L-glutamine amido-ligase (AMP-forming) (rxn00190_c), EC 6.3.5.1
   H2O + ATP + L-Glutamine + Deamido-NAD => NAD + PPi + AMP + L-Glutamate + 2 H+  (cytosol)

35. Glutamine-Dependent Nad(+) Synthetase (rxn30193_c), EC 6.3.1.5, 6.3.5.1
   ATP + NH3 + Deamido-NAD => NAD + PPi + AMP + 2 H+  (cytosol)

36. Nad(+) Synthetase (rxn32216_c), EC 6.3.1.5, 6.3.5.1
   ATP + NH3 + Deamido-NAD => NAD + PPi + AMP + 2 H+  (cytosol)

37. Nad(+) Synthase (Glutamine-Hydrolysing) (rxn33083_c), EC 6.3.5.1
   H2O + ATP + L-Glutamine + Deamido-NAD => NAD + PPi + AMP + L-Glutamate + 2 H+  (cytosol)

38. Nicotinate D-ribonucleotide phosphohydrolase (rxn02400_c), EC 3.1.3.5
   H2O + Nicotinate ribonucleotide => Phosphate + Nicotinate D-ribonucleoside  (cytosol)

39. Atp:Beta-D-Ribosylnicotinate 5-Phosphotransferase (rxn02401_c), EC 2.7.1.173, 2.7.1.22
   ADP + H+ + Nicotinate ribonucleotide <=> ATP + Nicotinate D-ribonucleoside  (cytosol)

40. Nicotinate Phosphoribosyltransferase (rxn30169_c), EC 2.4.2.11
   PPi + Nicotinate ribonucleotide <=> PRPP + Niacin  (cytosol)

41. Nicotinate-Nucleotide:Pyrophosphate Phosphoribosyltransferase (Carboxylating) (rxn02402_c), EC 2.4.2.19
   H+ + PRPP + Quinolinate => CO2 + PPi + Nicotinate ribonucleotide  (cytosol)

42. Nicotinamide-Nucleotide Adenylyltransferase 1 (rxn30217_c), EC 2.7.7.1, 2.7.7.18
   ATP + Nicotinate ribonucleotide => PPi + Deamido-NAD  (cytosol)

43. Nicotinate Phosphoribosyltransferase (rxn31944_c), EC 2.4.2.11
   PPi + Nicotinate ribonucleotide <=> PRPP + Niacin  (cytosol)

44. Nicotinate Mononucleotide Pyrophosphorylase (Carboxylating) (rxn20663_c), EC 2.4.2.19
   H+ + PRPP + Quinolinate => CO2 + PPi + Nicotinate ribonucleotide  (cytosol)

45. Nicotinate-Nucleotide Adenylyltransferase (rxn31945_c), EC 2.7.7.1, 2.7.7.18
   ATP + Nicotinate ribonucleotide => PPi + Deamido-NAD  (cytosol)

46. Nicotinate Phosphoribosyltransferase (rxn31946_c), EC 2.4.2.11
   PPi + Nicotinate ribonucleotide <=> PRPP + Niacin  (cytosol)

47. Nicotinate-Nucleotide Pyrophosphorylase [Carboxylating] (rxn30194_c), EC 2.4.2.19
   H+ + PRPP + Quinolinate => CO2 + PPi + Nicotinate ribonucleotide  (cytosol)

48. Atp:Nicotinamide-Nucleotide Adenylyltransferase, Nucleus (rxn35310_c), EC 2.7.7.1, 2.7.7.18
   ATP + Nicotinate ribonucleotide => PPi + Deamido-NAD  (cytosol)

49. rxn11953 (rxn11953_c)
   ATP + Glycine + Niacin => PPi + AMP + 2 H+ + Nicotinurate  (cytosol)

50. Nicotinamidase (rxn30187_c), EC 3.5.1.19, 3.5.1.4
   H2O + Nicotinamide <=> NH3 + Niacin  (cytosol)

51. NICOTINAMID-RXN (rxn30414_c), EC 3.5.1.19, 3.5.1.4
   H2O + Nicotinamide <=> NH3 + Niacin  (cytosol)

52. NICOTINAMID-RXN (rxn30738_c), EC 3.5.1.19, 3.5.1.4
   H2O + Nicotinamide <=> NH3 + Niacin  (cytosol)

53. Nicotinamidase (rxn38279_c), EC 3.5.1.19, 3.5.1.4
   H2O + Nicotinamide <=> NH3 + Niacin  (cytosol)

54. Nicotinamidase (rxn38280_c), EC 3.5.1.19, 3.5.1.4
   H2O + Nicotinamide <=> NH3 + Niacin  (cytosol)

55. NADP+:nicotinate ADP-ribosyltransferase (rxn39259_c), EC 2.4.99.20
   NADP + Niacin <=> Nicotinamide + NAADP  (cytosol)

56. N-Ribosylnicotinamide:orthophosphate ribosyltransferase (rxn01646_c), EC 2.4.2.1
   Phosphate + N-Ribosylnicotinamide <=> H+ + Nicotinamide + Ribose 1-phosphate  (cytosol)

57. Nicotinamide D-Ribonucleotide Phosphoribohydrolase (rxn15164_c), EC 3.2.2.14
   H2O + Nicotinamide ribonucleotide <=> H+ + Nicotinamide + alpha-D-Ribose 5-phosphate  (cytosol)

58. Nicotinamide ribonucleotide phosphohydrolase (rxn01670_c), EC 3.1.3.5
   H2O + Nicotinamide ribonucleotide <=> Phosphate + N-Ribosylnicotinamide  (cytosol)

59. ATP:N-ribosylnicotinamide 5'-phosphotransferase (rxn01671_c), EC 2.7.1.22
   ATP + N-Ribosylnicotinamide <=> ADP + H+ + Nicotinamide ribonucleotide  (cytosol)

60. Nicotinamide ribonucleotide phosphohydrolase (rxn24118_c), EC 3.1.3.5
   H2O + Nicotinamide ribonucleotide <=> Phosphate + N-Ribosylnicotinamide  (cytosol)

61. N-ribosylnicotinamide ribohydrolase (rxn15165_c), EC 3.2.2.-, 3.2.2.1
   H2O + N-Ribosylnicotinamide => H+ + Nicotinamide + beta-D-Ribofuranose  (cytosol)

62. Nmn Hydrolysis (rxn30500_c), EC 3.1.3.5
   H2O + Nicotinamide ribonucleotide <=> Phosphate + N-Ribosylnicotinamide  (cytosol)

63. Nicotinamide ribonucleotide phosphohydrolase (rxn30860_c), EC 3.1.3.5
   H2O + Nicotinamide ribonucleotide <=> Phosphate + N-Ribosylnicotinamide  (cytosol)

64. Nicotinamide-Nucleotide Adenylyltransferase 1 (rxn30218_c), EC 2.7.7.1, 2.7.7.18
   ATP + Nicotinamide ribonucleotide <=> NAD + PPi  (cytosol)

65. Nicotinamide-Nucleotide Adenylyltransferase (rxn31803_c), EC 2.7.7.1, 2.7.7.18
   ATP + Nicotinamide ribonucleotide <=> NAD + PPi  (cytosol)

66. Nicotinamide-Nucleotide Adenylyltransferase (rxn31815_c), EC 2.7.7.1, 2.7.7.18
   ATP + Nicotinamide ribonucleotide <=> NAD + PPi  (cytosol)

67. Nicotinamide-Nucleotide Adenylyltransferase (rxn31816_c), EC 2.7.7.1, 2.7.7.18
   ATP + Nicotinamide ribonucleotide <=> NAD + PPi  (cytosol)

68. Atp:Nicotinamide-Nucleotide Adenylyltransferase, Nucleus (rxn35311_c), EC 2.7.7.1, 2.7.7.18
   ATP + Nicotinamide ribonucleotide <=> NAD + PPi  (cytosol)

69. NAD+ phosphohydrolase (rxn00076_c), EC 3.6.1.22, 3.6.1.9
   H2O + NAD => AMP + 2 H+ + Nicotinamide ribonucleotide  (cytosol)

70. ATP:NAD+ 2'-phosphotransferase (rxn00077_c), EC 2.7.1.23
   ATP + NAD <=> NADP + ADP + H+  (cytosol)

71. NADPH:NAD+ oxidoreductase (B-specific) (rxn00083_c), EC 1.6.1.1, 1.6.1.2, 1.6.1.3
   NAD + NADPH <=> NADH + NADP  (cytosol)

72. Nadp+ 2'-Phosphohydrolase (rxn00088_c), EC 3.1.3.-, 3.1.3.2
   H2O + NADP => NAD + Phosphate  (cytosol)

73. L-Aspartate:Oxygen Oxidoreductase (rxn00338_c), EC 1.4.3.16
   O2 + L-Aspartate => H2O2 + Iminoaspartate  (cytosol)

74. Glycerone Phosphate:Iminosuccinate Alkyltransferase (Cyclizing) (rxn02988_c), EC 2.5.1.72
   Glycerone-phosphate + Iminoaspartate => 2 H2O + Phosphate + H+ + Quinolinate  (cytosol)

75. L-aspartate:NADP+ oxidoreductase (deaminating) (rxn05117_c), EC 1.4.1.21
   NADP + L-Aspartate <=> NADPH + H+ + Iminoaspartate  (cytosol)

76. L-aspartate:NAD+ oxidoreductase (deaminating) (rxn05119_c), EC 1.4.1.21
   NAD + L-Aspartate <=> NADH + H+ + Iminoaspartate  (cytosol)

77. Quinolinate Synthase (rxn20661_c), EC 2.5.1.72
   Glycerone-phosphate + Iminoaspartate => 2 H2O + Phosphate + H+ + Quinolinate  (cytosol)

78. 2,3-Dimethylmalate pyruvate-lyase (rxn00987_c), EC 4.1.3.32
   2,3-Dimethylmalate <=> Pyruvate + Propionate  (cytosol)

79. (2R,3S)-2,3-Dimethylmalate Hydro-Lyase (Dimethylmaleate-Forming) (rxn02202_c), EC 4.2.1.85
   2,3-Dimethylmalate <=> H2O + Dimethylmaleic acid  (cytosol)

80. Methylitaconate delta2-delta3-isomerase (rxn02204_c), EC 5.3.3.6
   Methylitaconate <=> Dimethylmaleic acid  (cytosol)

81. (S)-6-Hydroxynicotine:oxygen oxidoreductase (rxn02292_c), EC 1.5.3.5
   H2O + O2 + (S)-6-Hydroxynicotine <=> H2O2 + 6-Hydroxypseudooxynicotine  (cytosol)

82. (R)-6-hydroxynicotine:oxygen oxidoreductase (rxn04956_c), EC 1.5.3.6
   H2O + O2 + (R)-6-Hydroxynicotine <=> H2O2 + 6-Hydroxypseudooxynicotine  (cytosol)

83. 6-hydroxypseudooxynicotinemonooxygenase (rxn07345_c), EC 1.14.18.-
   O2 + 2 6-Hydroxypseudooxynicotine => 2 2,6-Dihydroxypseudooxynicotine  (cytosol)

84. 2,6-dihydroxypseudooxynicotinehydrolase (rxn07346_c), EC 3.7.1.-, 3.7.1.19
   H2O + 2,6-Dihydroxypseudooxynicotine <=> H+ + 2,6-Dihydroxypyridine + 4-Methylaminobutyrate  (cytosol)

85. 2,6-dihydroxypyridine,NADH:oxygen oxidoreductase (3-hydroxylating) (rxn02881_c), EC 1.14.13.10
   NADH + O2 + H+ + 2,6-Dihydroxypyridine => H2O + NAD + 2,3,6-Trihydroxypyridine  (cytosol)

86. rxn07739 (rxn07739_c)
   O2 + 2,3,6-Trihydroxypyridine => CO2 + H+ + Maleamate  (cytosol)

87. rxn12015 (rxn12015_c)
   2 O2 + 2 2,3,6-Trihydroxypyridine => 2 H2O2 + 2 H+ + Blue pigment  (cytosol)

88. 3,3'-bipyridine-2,2',5,5',6,6'-hexol:NAD+ 11-oxidoreductase (rxn40025_c), EC 1.1.1.328
   NAD + 3,3'-Bipyridine-2,2',5,5',6,6'-hexol <=> NADH + 3 H+ + Blue pigment  (cytosol)

89. 3,3'-bipyridine-2,2',5,5',6,6'-hexol:NADP+ 11-oxidoreductase (rxn40026_c)
   NADP + 3,3'-Bipyridine-2,2',5,5',6,6'-hexol <=> NADPH + 3 H+ + Blue pigment  (cytosol)

90. 4-Methylaminobutyrate Oxidase (Demethylating) (rxn23355_c), EC 1.5.3.-, 1.5.3.19
   H2O + O2 + 4-Methylaminobutyrate => H2O2 + Formaldehyde + GABA  (cytosol)

91. 4-methylaminobutanoate methylamidohydrolase (rxn40005_c), EC 1.5.3.21
   H2O + O2 + 4-Methylaminobutyrate => H2O2 + Methanamine + 4-Oxobutanoate  (cytosol)

92. rxn07737 (rxn07737_c)
   2,6-Dihydroxypseudooxynicotine <=> H2O + 2,6-Dihydroxy-N-methylmyosmine  (cytosol)

93. R09471 (rxn16313_c)
   2 H2O + 6-Hydroxypseudooxynicotine => 5 H+ + Methanamine + 4-(6-Hydroxypyridin-3-yl)-4-oxobutanoate  (cytosol)

94. 4-(6-hydroxypyridin-3-yl)-4-oxobutanoate,NADH:oxygen oxidoreductase (3-hydroxylating, succinate semialdehyde releasing) (rxn39954_c), EC 1.14.13.163
   2 NADH + O2 + 2 H+ + 4-(6-Hydroxypyridin-3-yl)-4-oxobutanoate => H2O + 2 NAD + 4-Oxobutanoate + 2,5-Dihydroxypyridine  (cytosol)

95. 6-oxo-1,4,5,6-tetrahydronicotinate amidohydrolase (rxn07774_c), EC 3.5.2.18
   NH3 + 2-Formylglutarate => 2 H2O + 1,4,5,6-Tetrahydro-6-oxonicotinate  (cytosol)

96. (S)-2-hydroxymethylglutarate:NAD+ oxidoreductase (rxn07775_c), EC 1.1.1.291
   NADH + H+ + 2-Formylglutarate <=> NAD + (S)-2-(Hydroxymethyl)glutarate  (cytosol)

97. rxn07776 (rxn07776_c)
   (S)-2-(Hydroxymethyl)glutarate <=> H2O + 2-Methyleneglutarate  (cytosol)

98. 2-methyleneglutarate carboxy-methylenemethylmutase (rxn02756_c), EC 5.4.99.4
   2-Methyleneglutarate <=> Methylitaconate  (cytosol)

99. NAD+ glycohydrolase (rxn14307_c), EC 3.2.2.5, 3.2.2.6
   H2O + NAD => H+ + Nicotinamide + ADPribose  (cytosol)

100. L-Aspartate Oxidase (rxn20003_c), EC 1.4.3.16
   O2 + L-Aspartate => H2O2 + Iminoaspartate  (cytosol)

101. Nadase (rxn20263_c), EC 3.2.2.5, 3.2.2.6
   H2O + NAD => H+ + Nicotinamide + ADPribose  (cytosol)

102. Nadp Pyrophosphatase (rxn20269_c), EC 3.6.1.22, 3.6.1.9
   H2O + NAD => AMP + 2 H+ + Nicotinamide ribonucleotide  (cytosol)

103. Pyridine Nucleotide Transhydrogenase (rxn27488_c), EC 1.6.1.1, 1.6.1.2, 1.6.1.3
   NAD + NADPH <=> NADH + NADP  (cytosol)

104. Rxnbwi-16.D (rxn28003_c), EC 2.7.1.23
   ATP + NAD <=> NADP + ADP + H+  (cytosol)

105. ATP:NAD+ 2'-phosphotransferase (rxn30190_c), EC 2.7.1.23
   ATP + NAD <=> NADP + ADP + H+  (cytosol)

106. NADP phosphatase (rxn30204_c), EC 3.1.3.-, 3.1.3.2
   H2O + NADP => NAD + Phosphate  (cytosol)

107. NAD diphosphatase (rxn30410_c), EC 3.6.1.22, 3.6.1.9
   H2O + NAD => AMP + 2 H+ + Nicotinamide ribonucleotide  (cytosol)

108. NADP phosphatase (rxn30737_c), EC 3.1.3.-, 3.1.3.2
   H2O + NADP => NAD + Phosphate  (cytosol)

109. Nadp+ 2'-Phosphohydrolase (rxn32045_c), EC 3.1.3.-, 3.1.3.2
   H2O + NADP => NAD + Phosphate  (cytosol)

110. Nad(P)(+) Transhydrogenase (B-Specific) (rxn32580_c), EC 1.6.1.1, 1.6.1.2, 1.6.1.3
   NAD + NADPH <=> NADH + NADP  (cytosol)

111. Rxnbwi-18.D (rxn33290_c), EC 3.6.1.22, 3.6.1.9
   H2O + NAD => AMP + 2 H+ + Nicotinamide ribonucleotide  (cytosol)

112. NAD diphosphatase (rxn38181_c), EC 3.6.1.22, 3.6.1.9
   H2O + NAD => AMP + 2 H+ + Nicotinamide ribonucleotide  (cytosol)

113. NADP phosphatase (rxn38392_c), EC 3.1.3.-, 3.1.3.2
   H2O + NADP => NAD + Phosphate  (cytosol)

114. NADP phosphatase (rxn38393_c), EC 3.1.3.-, 3.1.3.2
   H2O + NADP => NAD + Phosphate  (cytosol)

115. Rxnbwi-19.X (rxn38696_c), EC 2.7.1.23
   ATP + NAD <=> NADP + ADP + H+  (cytosol)